Edwardsiella_ictaluri_Metacyc (JunGeng/Microbiota-D3): tetrahydromonapterin biosynthesis
Organism: Edwardsiella ictaluri
3 reactions and 3 genes.

1. GTP cyclohydrolase;GTP cyclohydrolase I, EC 3.5.4.16
   GTP + H2O => 7,8-dihydroneopterin 3'-triphosphate + formate + H+  (system)
   Genes: folE

2. dihydroneopterin triphosphate 2'-epimerase, EC 5.1.99.7
   7,8-dihydroneopterin 3'-triphosphate <=> 7,8-dihydromonapterin triphosphate  (system)
   Genes: folX

3. dihydromonapterin reductase, EC 1.5.1.50
   7,8-dihydromonapterin + NADPH + H+ => 5,6,7,8-tetrahydromonapterin + NADP+  (system)
   Genes: WP_015871270.1